Vitamin B2 metabolism in Escherichia coli 96 0427
Subsystem of AGORA2 Escherichia coli 96 0427, a genome-scale metabolic model of Escherichia coli 96 0427, version 2.01. It holds 15 reactions and 20 genes.

1. 3,4-Dihydroxy-2-butanone-4-phosphate synthase, EC 4.1.99.12
   D-ribulose 5-phosphate(2-) → 3,4-dihydroxy-2-butanone 4-phosphate + Formate + H+  (cytosol)
   Genes: 1005411.3.3858_6.peg

2. riboflavin synthase, EC 2.5.1.9
   4-(1-D-Ribitylamino)-5-aminouracil + 3,4-dihydroxy-2-butanone 4-phosphate → 6,7-Dimethyl-8-(1-D-ribityl)lumazine + 2 H2O + phosphate  (cytosol)
   Genes: 1005411.3.547_8.peg

3. riboflavin synthase, EC 2.5.1.9
   2 6,7-Dimethyl-8-(1-D-ribityl)lumazine → 4-(1-D-Ribitylamino)-5-aminouracil + Riboflavin  (cytosol)
   Genes: 1005411.3.2258_10.peg

4. Riboflavin Kinase, EC 2.7.1.26
   ATP + Riboflavin → ADP + FMN + H+  (cytosol)
   Genes: 1005411.3.97_19_17.peg

5. Acid Phosphatase (FMN), EC 3.1.3.2
   FMN + H2O → phosphate + Riboflavin  (cytosol)
   Genes: WP_000985542.1 or WP_000114286.1

6. FMN Adenylyltransferase, EC 2.7.7.2
   ATP + FMN + H+ → FAD + Diphosphate  (cytosol)
   Genes: 1005411.3.97_19_17.peg

7. FMN reductase, EC 1.5.1.29
   FMN + H+ + NADH → Reduced FMN + NAD+  (cytosol)
   Genes: WP_001028088.1 or BB96_RS19430

8. diaminohydroxyphosphoribosylaminopryrimidine deaminase (25drapp), EC 3.5.4.26
   2,5-Diamino-6-(ribosylamino)-4-(3H)-pyrimidinone 5-phosphate + H2O + H+ → 5-Amino-6-(5-phosphoribosylamino)uracil + Ammonium  (cytosol)
   Genes: 1005411.3.546_2_5.peg

9. 5-amino-6-(5-phosphoribosylamino)uracil reductase, EC 1.1.1.193
   5-Amino-6-(5-phosphoribosylamino)uracil + H+ + NADPH → 5-Amino-6-(5-phosphoribitylamino)uracil + NADP+  (cytosol)
   Genes: 1005411.3.546_2_5.peg

10. pyrimidine phosphatase, EC 3.1.3.-
   5-Amino-6-(5-phosphoribitylamino)uracil + H2O → 4-(1-D-Ribitylamino)-5-aminouracil + phosphate  (cytosol)
   Genes: WP_001302045.1

11. Ferroxidase, EC 1.16.3.1
   4 Fe2+ + 4 H+ + O2 → 4 Fe3+ + 2 H2O  (cytosol)
   Genes: BB96_RS20045

12. GTP cyclohydrolase II, EC 3.5.4.25
   GTP + 3 H2O → 2,5-Diamino-6-hydroxy-4-(5-phosphoribosylamino)-pyrimidine + Formate + 2 H+ + Diphosphate  (cytosol)
   Genes: 1005411.3.1836.peg

13. diaminohydroxyphosphoribosylaminopyrimidine deaminase, EC 3.5.4.26
   2,5-Diamino-6-hydroxy-4-(5-phosphoribosylamino)-pyrimidine + H2O + H+ → 5-Amino-6-(5-phosphoribosylamino)uracil + Ammonium  (cytosol)
   Genes: (BB96_RS22095 and BB96_RS22095) or (BB96_RS07615 or WP_010917852.1)

14. GTP diphosphokinase, EC 2.7.6.5
   ATP + GTP → AMP + Guanosine 3-diphosphate 5-triphosphate + H+  (cytosol)
   Genes: BB96_RS08155 or BB96_RS03865 or WP_000226815.1

15. 5-Nucleotidase (dTMP), EC 3.1.3.35, 3.1.3.5, 3.1.3.89
   H2O + NMN → phosphate + N-Ribosylnicotinamide  (cytosol)
   Genes: BB96_RS21760 or BB96_RS01695

Genes: WP_000985542.1, WP_000114286.1, 1005411.3.546_2_5.peg, 1005411.3.3858_6.peg, BB96_RS22095, BB96_RS07615, WP_010917852.1, BB96_RS20045, 1005411.3.97_19_17.peg, WP_001028088.1, BB96_RS19430, 1005411.3.1836.peg, BB96_RS08155, BB96_RS03865, WP_000226815.1, BB96_RS21760, BB96_RS01695, WP_001302045.1, 1005411.3.547_8.peg, 1005411.3.2258_10.peg